AGORA2 Enterococcus faecium E1626: Pyruvate metabolism
Organism: Enterococcus faecium E1626
18 reactions and 19 genes.

reaction | equation | compartment | EC | gene rule | PMID
ACALD: acetaldehyde dehydrogenase (acetylating) | Acetaldehyde + CoA + NAD+ ⇌ Acetyl-CoA + H+ + NADH | cytosol | 1.2.1.10 | OIQ_RS14860 | -
ACCOACL: Acetyl-CoA:carbon-dioxide ligase (ADP-forming) | Acetyl-CoA + Carboxybiotin-carboxyl-carrier protein → Holocarboxylase (biotin covalent bound to Lys residue of apoC) + Malonyl-CoA | cytosol | 6.4.1.2 | OIQ_RS11280 and OIQ_RS11275 | -
POR4: Pyruvate-flavodoxin oxidoreductase (EC 1.2.7.-) | Acetyl-CoA + CO2 + Reduced ferredoxin ⇌ CoA + Oxidized ferredoxin + H+ + Pyruvate | cytosol | 1.2.7.1 | OIQ_RS07905 | -
LDH_D: D-Lactate Dehydrogenase | D-lactate + NAD+ ⇌ H+ + NADH + Pyruvate | cytosol | 1.1.1.28 | OIQ_RS10110 | -
PFL: pyruvate formate lyase | CoA + Pyruvate → Acetyl-CoA + Formate | cytosol | 2.3.1.54 | OIQ_RS10260 or OIQ_RS10255 | -
PTAr: phosphotransacetylase | Acetyl-CoA + phosphate ⇌ Acetyl phosphate + CoA | cytosol | 2.3.1.8 | OIQ_RS12830 | -
ACKr: acetate kinase | Acetate + ATP ⇌ Acetyl phosphate + ADP | cytosol | 2.7.2.1 | OIQ_RS16260 | -
PYROX: pyruvate oxidase | H+ + O2 + phosphate + Pyruvate → Acetyl phosphate + CO2 + Hydrogen peroxide | cytosol | 1.2.3.3 | OIQ_RS15740 | -
ALCD19: alcohol dehydrogenase (glycerol) | D-Glyceraldehyde + H+ + NADH ⇌ Glycerol + NAD+ | cytosol | 1.1.1.1 | OIQ_RS17085 or OIQ_RS14860 | -
DHAPT: Dihydroxyacetone phosphotransferase | glycerone + Phosphoenolpyruvate → Dihydroxyacetone phosphate + Pyruvate | cytosol | 2.7.1.121 | OIQ_RS14165 or OIQ_RS14165 or OIQ_RS14155 or OIQ_RS14160 | -
MGSA: Methylglyoxal Synthase | Dihydroxyacetone phosphate → methylglyoxal + phosphate | cytosol | 4.2.3.3 | OIQ_RS17230 | -
LGTHL: Lactoylglutathione Lyase | Reduced glutathione + methylglyoxal → (R)-S-lactoylglutathionate(1-) | cytosol | 4.4.1.5 | OIQ_RS12440 | -
GLYOX: Hydroxyacylglutathione Hydrolase | H2O + (R)-S-lactoylglutathionate(1-) → Reduced glutathione + H+ + D-lactate | cytosol | 3.1.2.6 | OIQ_RS09765 | -
D_LACD: D-Lactate dehydrogenase irreversible | 2 Ferricytochrome c + D-lactate → 2 Ferrocytochrome C + 2 H+ + Pyruvate | cytosol | 1.1.2.4, 1.1.2.5 | OIQ_RS10110 | -
LDH_D2: D-lactate dehydrogenase | D-lactate + Ubiquinone-8 → Pyruvate + Ubiquinol-8 | cytosol | 1.1.2.4 | OIQ_RS10110 | -
L_LACD: L-Lactate dehydrogenase, irreversible | 2 Ferricytochrome c + L-lactate → 2 Ferrocytochrome C + 2 H+ + Pyruvate | cytosol | - | OIQ_RS09085 or OIQ_RS18290 | -
L_LACD2: L-Lactate dehydrogenase (ubiquinone) | L-lactate + Ubiquinone-8 → Pyruvate + Ubiquinol-8 | cytosol | 1.1.2.3 | OIQ_RS09085 or OIQ_RS18290 | -
L_LACD3: L-Lactate dehydrogenase (menaquinone) | L-lactate + Menaquinone 8 → Menaquinol 8 + Pyruvate | cytosol | 1.1.2.3 | OIQ_RS18290 or OIQ_RS09085 | -